A KEGG organism pathway
Organism: Bordetella pertussis Tohama I (Prokaryotes > Bacteria > Betaproteobacteria > Bordetella) (part 1 of 2)
Derived from the reference map by orthology, which does not show that the pathway is active here.

Reaction sequence 1
(1) Oxaloacetate + Propanoyl-CoA <=> 2-Methylcitrate. 2-Methylcitrate + CoA <=> Propanoyl-CoA + Oxaloacetate + H2O (R00931, EC 2.3.3.5). Catalysed by 2-methylcitrate synthase: prpC (BP2368).
(2) 2-Methylcitrate <=> 2-Methyl-trans-aconitate. 2-Methylcitrate <=> 2-Methyl-trans-aconitate + H2O (R11263, EC 4.2.1.117). Catalysed by 2-methylcitrate dehydratase (2-methyl-trans-aconitate forming): acnA (BP2369).
(3) 2-Methyl-trans-aconitate <=> (Z)-But-2-ene-1,2,3-tricarboxylate (R11264, EC 5.3.3.-). Catalysed by 2-methylaconitate isomerase: BP2370.
  Alternative to steps 2-3: 2-Methylcitrate <=> (Z)-But-2-ene-1,2,3-tricarboxylate. 2-Methylcitrate <=> (Z)-But-2-ene-1,2,3-tricarboxylate + H2O (R04424, EC 4.2.1.79). Catalysed by 2-methylcitrate dehydratase: prpD (BP2371).
(4) (Z)-But-2-ene-1,2,3-tricarboxylate <=> (2S,3R)-3-Hydroxybutane-1,2,3-tricarboxylate. (2S,3R)-3-Hydroxybutane-1,2,3-tricarboxylate <=> (Z)-But-2-ene-1,2,3-tricarboxylate + H2O (R04425, EC 4.2.1.99). Catalysed by aconitate hydratase 2 / 2-methylisocitrate dehydratase: acnB (BP2021); aconitate hydratase A / 2-methylisocitrate dehydratase: acnA (BP2014).
(5) (2S,3R)-3-Hydroxybutane-1,2,3-tricarboxylate <=> Succinate. (2S,3R)-3-Hydroxybutane-1,2,3-tricarboxylate <=> Pyruvate + Succinate (R00409, EC 4.1.3.30). Catalysed by isocitrate/methylisocitrate lyase: aceA (BP2085).
(6) Succinate <=> Fumarate. Quinone + Succinate <=> Hydroquinone + Fumarate (R02164, EC 1.3.5.1). Catalysed by succinate dehydrogenase flavoprotein subunit: sdhA (BP2361); succinate dehydrogenase iron-sulfur subunit: sdhB (BP2360); succinate dehydrogenase cytochrome b subunit: sdhC (BP2363); succinate dehydrogenase membrane anchor subunit: sdhD (BP2362).
(7) Fumarate <=> (S)-Malate. (S)-Malate <=> Fumarate + H2O (R01082, EC 4.2.1.2). Catalysed by fumarate hydratase, class II: fumC (BP0248).
(8) (S)-Malate <=> Oxaloacetate. (S)-Malate + NAD+ <=> Oxaloacetate + NADH + H+ (R00342, EC 1.1.1.37). Catalysed by malate dehydrogenase: mdH (BP2365).

Reaction sequence 2
(1) D-Fructose 6-phosphate + D-Glyceraldehyde 3-phosphate <=> D-Erythrose 4-phosphate + D-Xylulose 5-phosphate (R01067, EC 2.2.1.1). Catalysed by transketolase: tktA (BP0999).
(2) D-Erythrose 4-phosphate + D-Fructose 6-phosphate <=> Sedoheptulose 7-phosphate + D-Glyceraldehyde 3-phosphate. Sedoheptulose 7-phosphate + D-Glyceraldehyde 3-phosphate <=> D-Erythrose 4-phosphate + D-Fructose 6-phosphate (R08575, EC 2.2.1.2). Catalysed by transaldolase: talB (BP1451).
(3) Sedoheptulose 7-phosphate + D-Glyceraldehyde 3-phosphate <=> D-Ribose 5-phosphate + D-Xylulose 5-phosphate (R01641, EC 2.2.1.1). Catalysed by transketolase: tktA.
(4) D-Xylulose 5-phosphate <=> D-Ribulose 5-phosphate. D-Ribulose 5-phosphate <=> D-Xylulose 5-phosphate (R01529, EC 5.1.3.1). Catalysed by ribulose-phosphate 3-epimerase: rpe (BP3266).
(5) D-Ribulose 5-phosphate <=> D-Ribose 5-phosphate. D-Ribose 5-phosphate <=> D-Ribulose 5-phosphate (R01056, EC 5.3.1.6). Catalysed by ribose 5-phosphate isomerase A: rpiA (BP2339).

Reaction sequence 3
(1) Acetyl-CoA <=> Acetyl phosphate. Acetyl-CoA + Orthophosphate <=> CoA + Acetyl phosphate (R00230, EC 2.3.1.8). Catalysed by phosphate acetyltransferase: BP1004.
(2) Acetyl phosphate <=> Acetate. ATP + Acetate <=> ADP + Acetyl phosphate (R00315, EC 2.7.2.1). Catalysed by acetate kinase: ackA (BP1003).

Reaction sequence 4 (genes listed for only part of it)
(1) CO2 + D-Ribulose 1,5-bisphosphate <=> 3-Phospho-D-glycerate. Reaction R00024. No gene is listed for this step.
(2) 3-Phospho-D-glycerate <=> 3-Phospho-D-glyceroyl phosphate. ATP + 3-Phospho-D-glycerate <=> ADP + 3-Phospho-D-glyceroyl phosphate (R01512, EC 2.7.2.3). Catalysed by phosphoglycerate kinase: pgk (BP1001).
(3) 3-Phospho-D-glyceroyl phosphate <=> D-Glyceraldehyde 3-phosphate. D-Glyceraldehyde 3-phosphate + Orthophosphate + NAD+ <=> 3-Phospho-D-glyceroyl phosphate + NADH + H+ (R01061, EC 1.2.1.12). Catalysed by glyceraldehyde 3-phosphate dehydrogenase (phosphorylating): gap (BP1000).
(4) D-Glyceraldehyde 3-phosphate <=> Glycerone phosphate (R01015, EC 5.3.1.1). Catalysed by triosephosphate isomerase (TIM): tpiA (BP0801).
(5) D-Glyceraldehyde 3-phosphate + Glycerone phosphate <=> D-Fructose 1,6-bisphosphate. D-Fructose 1,6-bisphosphate <=> Glycerone phosphate + D-Glyceraldehyde 3-phosphate (R01068, EC 4.1.2.13). Catalysed by fructose-bisphosphate aldolase, class II: fba (BP1519).
(6) D-Fructose 1,6-bisphosphate <=> D-Fructose 6-phosphate. D-Fructose 1,6-bisphosphate + H2O <=> D-Fructose 6-phosphate + Orthophosphate (R00762, EC 3.1.3.11). Catalysed by fructose-1,6-bisphosphatase I: fbp (BP0868).
(7) D-Fructose 6-phosphate + D-Glyceraldehyde 3-phosphate <=> D-Erythrose 4-phosphate + D-Xylulose 5-phosphate. Reaction R01067 (tktA), as in step 1 of reaction sequence 2.
(8) D-Erythrose 4-phosphate + Glycerone phosphate <=> Sedoheptulose 1,7-bisphosphate. Sedoheptulose 1,7-bisphosphate <=> Glycerone phosphate + D-Erythrose 4-phosphate (R01829, EC 4.1.2.13). Catalysed by fructose-bisphosphate aldolase, class II: fba.
(9) From the product of step 7: D-Erythrose 4-phosphate + D-Fructose 6-phosphate <=> Sedoheptulose 7-phosphate + D-Glyceraldehyde 3-phosphate. Reaction R08575 (talB), as in step 2 of reaction sequence 2.
(10) From the product of step 8: Sedoheptulose 1,7-bisphosphate <=> Sedoheptulose 7-phosphate. Reaction R01845. No gene is listed for this step.
(11) Sedoheptulose 7-phosphate + D-Glyceraldehyde 3-phosphate <=> D-Ribose 5-phosphate + D-Xylulose 5-phosphate. Reaction R01641 (tktA), as in step 3 of reaction sequence 2.
(12) D-Ribose 5-phosphate <=> D-Ribulose 5-phosphate. Reaction R01056 (rpiA), as in step 5 of reaction sequence 2.
(13) From the product of step 11: D-Xylulose 5-phosphate <=> D-Ribulose 5-phosphate. Reaction R01529 (rpe), as in step 4 of reaction sequence 2.
(14) D-Ribulose 5-phosphate <=> D-Ribulose 1,5-bisphosphate. Reaction R01523. No gene is listed for this step.

Reaction sequence 5 (genes listed for only part of it)
(1) Acetyl-CoA <=> Pyruvate. Reaction R01196 or R10866. No gene is listed for this step.
(2) Pyruvate <=> Phosphoenolpyruvate. ATP + Pyruvate + H2O <=> AMP + Phosphoenolpyruvate + Orthophosphate (R00199, EC 2.7.9.2). Catalysed by pyruvate, water dikinase: ppsA (BP1436).
(3) Phosphoenolpyruvate <=> Oxaloacetate. Orthophosphate + Oxaloacetate <=> H2O + Phosphoenolpyruvate + CO2 (R00345, EC 4.1.1.31). Catalysed by phosphoenolpyruvate carboxylase: ppc (BP0215).
(4) Oxaloacetate <=> (S)-Malate. Reaction R00342 (mdH), as in step 8 of reaction sequence 1.
(5) (S)-Malate <=> Fumarate. Reaction R01082 (fumC), as in step 7 of reaction sequence 1.
(6) Fumarate <=> Succinate. Reaction R02164 (sdhA, sdhB, sdhC, sdhD), as in step 6 of reaction sequence 1.
(7) Succinate <=> Succinyl-CoA. ATP + Succinate + CoA <=> ADP + Orthophosphate + Succinyl-CoA (R00405, EC 6.2.1.5). Catalysed by succinyl-CoA synthetase alpha subunit: sucD (BP2540); succinyl-CoA synthetase beta subunit: sucC (BP2541).
(8) Succinyl-CoA <=> 2-Oxoglutarate. Reaction R01197. No gene is listed for this step.
(9) 2-Oxoglutarate <=> Isocitrate. Isocitrate + NADP+ <=> 2-Oxoglutarate + CO2 + NADPH + H+ (R00267, EC 1.1.1.42). Catalysed by isocitrate dehydrogenase: icd (BP2488).
(10) Isocitrate <=> cis-Aconitate. Isocitrate <=> cis-Aconitate + H2O (R01900, EC 4.2.1.3). Catalysed by aconitate hydratase: acnA; aconitate hydratase 2 / 2-methylisocitrate dehydratase: acnB.
(11) cis-Aconitate <=> Citrate. Citrate <=> cis-Aconitate + H2O (R01325, EC 4.2.1.3). Catalysed by aconitate hydratase: acnA; aconitate hydratase 2 / 2-methylisocitrate dehydratase: acnB.
(12) Citrate <=> (3S)-Citryl-CoA. Reaction R01322. No gene is listed for this step.
(13) (3S)-Citryl-CoA <=> Oxaloacetate + Acetyl-CoA. Reaction R00354. No gene is listed for this step.

Reaction sequence 6 (genes listed for only part of it)
(1) Oxaloacetate + Acetyl-CoA <=> Citrate. Citrate + CoA <=> Acetyl-CoA + H2O + Oxaloacetate (R00351, EC 2.3.3.1, 2.3.3.5). Catalysed by citrate synthase: BP1352, gltA (BP2358); 2-methylcitrate synthase: prpC.
(2) Citrate <=> cis-Aconitate. Reaction R01325 (acnA, acnB), as in step 11 of reaction sequence 5.
(3) cis-Aconitate <=> Isocitrate. Reaction R01900 (acnA, acnB), as in step 10 of reaction sequence 5.
(4) Isocitrate <=> Oxalosuccinate. Isocitrate + NADP+ <=> Oxalosuccinate + NADPH + H+ (R01899, EC 1.1.1.42). Catalysed by isocitrate dehydrogenase: icd.
(5) Oxalosuccinate <=> 2-Oxoglutarate. Oxalosuccinate <=> 2-Oxoglutarate + CO2 (R00268, EC 1.1.1.42). Catalysed by isocitrate dehydrogenase: icd.
(6) 2-Oxoglutarate <=> L-Glutamate. L-Glutamate + NADP+ + H2O <=> 2-Oxoglutarate + Ammonia + NADPH + H+ (R00248, EC 1.4.1.13, 1.4.1.3, 1.4.1.4). Catalysed by glutamate dehydrogenase (NAD(P)+): gdhA (BP1857); glutamate dehydrogenase (NADP+): gdhA (BP0368); glutamate synthase (NADPH) large chain: gltB (BP3753); glutamate synthase (NADPH) small chain: BP3754.
(7) L-Glutamate <=> L-threo-3-Methylaspartate. Reaction R00262. No gene is listed for this step.
(8) L-threo-3-Methylaspartate <=> Mesaconate. L-threo-3-Methylaspartate <=> Mesaconate + Ammonia (R03696, EC 4.3.1.2). Catalysed by methylaspartate ammonia-lyase: BP0806, BP3177.
(9) Mesaconate <=> 2-Methylfumaryl-CoA. Reaction R10904. No gene is listed for this step.
(10) 2-Methylfumaryl-CoA <=> L-erythro-3-Methylmalyl-CoA. Reaction R05076. No gene is listed for this step.
(11) L-erythro-3-Methylmalyl-CoA <=> Glyoxylate. Reaction R00934. No gene is listed for this step.
(12) Glyoxylate + Acetyl-CoA <=> L-Malyl-CoA. Reaction R00473. No gene is listed for this step.
(13) L-Malyl-CoA <=> (S)-Malate. Reaction R10612. No gene is listed for this step.
(14) (S)-Malate <=> Oxaloacetate. Reaction R00342 (mdH), as in step 8 of reaction sequence 1.

Reaction sequence 7 (genes listed for only part of it)
(1) beta-D-Glucose 6-phosphate <=> D-Glucono-1,5-lactone 6-phosphate. Reaction R02736 or R10907. No gene is listed for this step.
(2) D-Glucono-1,5-lactone 6-phosphate <=> 6-Phospho-D-gluconate. Reaction R02035. No gene is listed for this step.
(3) 6-Phospho-D-gluconate <=> D-Ribulose 5-phosphate. Reaction R01528 or R10221. No gene is listed for this step.
(4) D-Ribulose 5-phosphate <=> D-Xylulose 5-phosphate. Reaction R01529 (rpe), as in step 4 of reaction sequence 2.
(5) From the product of step 3: D-Ribulose 5-phosphate <=> D-Ribose 5-phosphate. Reaction R01056 (rpiA), as in step 5 of reaction sequence 2.
(6) D-Ribose 5-phosphate + D-Xylulose 5-phosphate <=> Sedoheptulose 7-phosphate + D-Glyceraldehyde 3-phosphate. Reaction R01641 (tktA), as in step 3 of reaction sequence 2.
(7) Sedoheptulose 7-phosphate + D-Glyceraldehyde 3-phosphate <=> D-Erythrose 4-phosphate + D-Fructose 6-phosphate. Reaction R08575 (talB), as in step 2 of reaction sequence 2.
(8) D-Erythrose 4-phosphate + D-Xylulose 5-phosphate <=> D-Fructose 6-phosphate + D-Glyceraldehyde 3-phosphate. Reaction R01067 (tktA), as in step 1 of reaction sequence 2.
(9) D-Fructose 6-phosphate <=> alpha-D-Glucose 6-phosphate. alpha-D-Glucose 6-phosphate <=> D-Fructose 6-phosphate (R13199, EC 5.3.1.9). Catalysed by glucose-6-phosphate isomerase: pgi (BP1971), pgi (BP3142).
(10) alpha-D-Glucose 6-phosphate <=> beta-D-Glucose 6-phosphate (R02739, EC 5.3.1.9). Catalysed by glucose-6-phosphate isomerase: pgi.

Reaction sequence 8 (genes listed for only part of it)
(1) Phenylacetic acid <=> Phenylacetyl-CoA. ATP + Phenylacetic acid + CoA <=> AMP + Diphosphate + Phenylacetyl-CoA (R02539, EC 6.2.1.30). Catalysed by phenylacetate-CoA ligase: paaK (BP2675), BP3189.
(2) Phenylacetyl-CoA <=> 2-(1,2-Epoxy-1,2-dihydrophenyl)acetyl-CoA. Phenylacetyl-CoA + Oxygen + NADPH + H+ <=> 2-(1,2-Epoxy-1,2-dihydrophenyl)acetyl-CoA + H2O + NADP+ (R09838, EC 1.14.13.149). Catalysed by ring-1,2-phenylacetyl-CoA epoxidase subunit PaaA: paaA (BP2684); ring-1,2-phenylacetyl-CoA epoxidase subunit PaaB: paaB (BP2683); ring-1,2-phenylacetyl-CoA epoxidase subunit PaaC: paaC (BP2682); ring-1,2-phenylacetyl-CoA epoxidase subunit PaaD: paaD (BP2681).
(3) 2-(1,2-Epoxy-1,2-dihydrophenyl)acetyl-CoA <=> 2-Oxepin-2(3H)-ylideneacetyl-CoA (R09837, EC 5.3.3.18). Catalysed by 2-(1,2-epoxy-1,2-dihydrophenyl)acetyl-CoA isomerase: BP0635, paaG (BP2677).
(4) 2-Oxepin-2(3H)-ylideneacetyl-CoA <=> 3-Oxo-5,6-dehydrosuberyl-CoA semialdehyde. Reaction R09836. No gene is listed for this step.
(5) 3-Oxo-5,6-dehydrosuberyl-CoA semialdehyde <=> 3-Oxo-5,6-dehydrosuberyl-CoA. Reaction R09820. No gene is listed for this step.
(6) 3-Oxo-5,6-dehydrosuberyl-CoA <=> 5-Carboxy-2-pentenoyl-CoA. 3-Oxo-5,6-dehydrosuberyl-CoA + CoA <=> 5-Carboxy-2-pentenoyl-CoA + Acetyl-CoA (R09839, EC 2.3.1.223). Catalysed by 2-(1,2-epoxy-1,2-dihydrophenyl)acetyl-CoA isomerase: BP0635, paaG.
(7) 5-Carboxy-2-pentenoyl-CoA <=> (3S)-3-Hydroxyadipyl-CoA. 5-Carboxy-2-pentenoyl-CoA + H2O <=> (3S)-3-Hydroxyadipyl-CoA (R06942, EC 4.2.1.17). Catalysed by enoyl-CoA hydratase: BP3277.
(8) (3S)-3-Hydroxyadipyl-CoA <=> 3-Oxoadipyl-CoA. (3S)-3-Hydroxyadipyl-CoA + NAD+ <=> 3-Oxoadipyl-CoA + NADH + H+ (R06941, EC 1.1.1.157). Catalysed by 3-hydroxybutyryl-CoA dehydrogenase: BP0217.
(9) 3-Oxoadipyl-CoA <=> Succinyl-CoA. Succinyl-CoA + Acetyl-CoA <=> CoA + 3-Oxoadipyl-CoA (R00829, EC 2.3.1.16, 2.3.1.174). Catalysed by acetyl-CoA acyltransferase: BP0668; 3-oxoadipyl-CoA thiolase: BP2759.

Reaction sequence 9 (genes listed for only part of it)
(1) Nicotinate <=> 6-Hydroxynicotinate. Nicotinate + H2O + 2 Ferricytochrome <=> 6-Hydroxynicotinate + 2 Ferrocytochrome + 2 H+ (R09473, EC 1.17.2.1). Catalysed by nicotinate dehydrogenase subunit A: BP1953.
(2) 6-Hydroxynicotinate <=> 2,5-Dihydroxypyridine. 6-Hydroxynicotinate + NADH + Oxygen + H+ <=> 2,5-Dihydroxypyridine + NAD+ + CO2 + H2O (R08764, EC 1.14.13.114). Catalysed by 6-hydroxynicotinate 3-monooxygenase: BP1954.
(3) 2,5-Dihydroxypyridine <=> N-Formylmaleamic acid. 2,5-Dihydroxypyridine + Oxygen <=> N-Formylmaleamic acid (R09125, EC 1.13.11.9). Catalysed by 2,5-dihydroxypyridine 5,6-dioxygenase: BP0581, BP1957.
(4) N-Formylmaleamic acid <=> Maleamate. Reaction R09126. No gene is listed for this step.
(5) Maleamate <=> Maleic acid. Maleic acid + Ammonia <=> Maleamate + H2O (R03540, EC 3.5.1.107). Catalysed by maleamate amidohydrolase: BP0582, BP1958.
(6) Maleic acid <=> Fumarate (R01087, EC 5.2.1.1). Catalysed by maleate isomerase: maiA (BP0579), maiA (BP1955), BP3498.

Reaction sequence 10 (genes listed for only part of it)
(1) L-Aspartate <=> 4-Phospho-L-aspartate. ATP + L-Aspartate <=> ADP + 4-Phospho-L-aspartate (R00480, EC 2.7.2.4). Catalysed by aspartate kinase: ask (BP1913).
(2) 4-Phospho-L-aspartate <=> L-Aspartate 4-semialdehyde. L-Aspartate 4-semialdehyde + Orthophosphate + NADP+ <=> 4-Phospho-L-aspartate + NADPH + H+ (R02291, EC 1.2.1.11). Catalysed by aspartate-semialdehyde dehydrogenase: asd (BP1484).
(3) L-Aspartate 4-semialdehyde <=> L-2,4-Diaminobutanoate. Reaction R06977. No gene is listed for this step.
(4) L-2,4-Diaminobutanoate <=> N(gamma)-Acetyldiaminobutyrate. L-2,4-Diaminobutanoate + Acetyl-CoA <=> N(gamma)-Acetyldiaminobutyrate + CoA (R06978, EC 2.3.1.178). Catalysed by L-2,4-diaminobutyric acid acetyltransferase: ectA (BP2215).
(5) N(gamma)-Acetyldiaminobutyrate <=> Ectoine. Reaction R06979. No gene is listed for this step.

Reaction sequence 11 (genes listed for only part of it)
(1) Catechol <=> cis,cis-Muconate. Reaction R00817. No gene is listed for this step.
(2) cis,cis-Muconate <=> (S)-5-Oxo-2,5-dihydrofuran-2-acetate. Reaction R06989. No gene is listed for this step.
(3) (S)-5-Oxo-2,5-dihydrofuran-2-acetate <=> 2-Oxo-2,3-dihydrofuran-5-acetate (R06990, EC 5.3.3.4). Catalysed by muconolactone D-isomerase: catC2 (BP0223).
(4) 2-Oxo-2,3-dihydrofuran-5-acetate <=> 3-Oxoadipate. 2-Oxo-2,3-dihydrofuran-5-acetate + H2O <=> 3-Oxoadipate (R02991, EC 3.1.1.24). Catalysed by 3-oxoadipate enol-lactonase: catD2 (BP0225).

Further reactions
  Acetyl-CoA <=> Malonyl-CoA. ATP + Acetyl-CoA + HCO3- <=> ADP + Orthophosphate + Malonyl-CoA (R00742, EC 6.4.1.2). Catalysed by acetyl-CoA carboxylase, biotin carboxylase subunit: accC (BP0889), fabG (BP2996); acetyl-CoA carboxylase carboxyl transferase subunit alpha: accA (BP1910); acetyl-CoA carboxylase carboxyl transferase subunit beta: accD (BP3591); acetyl-CoA carboxylase biotin carboxyl carrier protein: BP0883, fabE (BP2997).
  3-Hydroxypropionyl-CoA <=> Propenoyl-CoA. 3-Hydroxypropionyl-CoA <=> Propenoyl-CoA + H2O (R03045, EC 4.2.1.17). Catalysed by enoyl-CoA hydratase: BP3277.
  Propenoyl-CoA <=> Propanoyl-CoA. Propanoyl-CoA + NADP+ <=> Propenoyl-CoA + NADPH + H+ (R00919, EC 1.3.1.-). Catalysed by acrylyl-CoA reductase (NADPH): BP0659.
  2-Methylfumaryl-CoA <=> 3-Methylfumaryl-CoA (R09283, EC 5.4.1.3). Catalysed by 2-methylfumaryl-CoA isomerase: BP0435.
  Crotonoyl-CoA <=> (S)-3-Hydroxybutanoyl-CoA. (S)-3-Hydroxybutanoyl-CoA <=> Crotonoyl-CoA + H2O (R03026, EC 4.2.1.17). Catalysed by enoyl-CoA hydratase: BP3277.
  (S)-3-Hydroxybutanoyl-CoA <=> Acetoacetyl-CoA. (S)-3-Hydroxybutanoyl-CoA + NAD+ <=> Acetoacetyl-CoA + NADH + H+ (R01975, EC 1.1.1.35). Catalysed by 3-hydroxyacyl-CoA dehydrogenase: BP0669.
  Acetoacetyl-CoA <=> Acetyl-CoA. 2 Acetyl-CoA <=> CoA + Acetoacetyl-CoA (R00238, EC 2.3.1.16, 2.3.1.9). Catalysed by acetyl-CoA C-acetyltransferase: BP0332, BP0422, BP0447, BP0668, BP2059, BP2099.
  2-Hydroxymuconate <=> gamma-Oxalocrotonate (R03966, EC 5.3.2.6). Catalysed by 4-oxalocrotonate tautomerase: BP0544.
  2-Hydroxy-5-methyl-cis,cis-muconate <=> 2-Oxo-5-methyl-cis-muconate (R05389, EC 5.3.2.6). Catalysed by 4-oxalocrotonate tautomerase: BP0544.
  Acetoacetyl-CoA <=> (R)-3-Hydroxybutanoyl-CoA. (R)-3-Hydroxybutanoyl-CoA + NADP+ <=> Acetoacetyl-CoA + NADPH + H+ (R01977, EC 1.1.1.36). Catalysed by acetoacetyl-CoA reductase: phbB (BP1150).
  5-Aminopentanoate <=> 5-Oxopentanoate. 5-Aminopentanoate + 2-Oxoglutarate <=> 5-Oxopentanoate + L-Glutamate (R02274, EC 2.6.1.48). Catalysed by 4-aminobutyrate aminotransferase / (S)-3-amino-2-methylpropionate transaminase / 5-aminovalerate transaminase: BP2298.
  5-Oxopentanoate <=> Glutarate. 5-Oxopentanoate + NAD+ + H2O <=> Glutarate + NADH + H+ (R02401, EC 1.2.1.20). Catalysed by succinate-semialdehyde dehydrogenase / glutarate-semialdehyde dehydrogenase: gabD (BP0757), gabD (BP0919), gabD (BP1976), BP3624.
  Glutarate <=> Glutaryl-CoA. Glutarate + Succinyl-CoA <=> Glutaryl-CoA + Succinate (R13035, EC 2.8.3.-). Catalysed by glutaryl-CoA transferase: BP1779.
  Glutaryl-CoA <=> Crotonoyl-CoA. Glutaryl-CoA + Electron-transferring flavoprotein <=> Crotonoyl-CoA + Reduced electron-transferring flavoprotein + CO2 (R02488, EC 1.3.8.6). Catalysed by glutaryl-CoA dehydrogenase: gcdH (BP1537).
  Delta1-Piperideine-2-carboxylate <=> L-Pipecolate. L-Pipecolate + NADP+ <=> Delta1-Piperideine-2-carboxylate + NADPH + H+ (R02203, EC 1.5.1.21). Catalysed by delta1-piperideine-2-carboxylate reductase: BP2521.
  Glycine <=> L-Serine. 5,10-Methylenetetrahydrofolate + Glycine + H2O <=> Tetrahydrofolate + L-Serine (R00945, EC 2.1.2.1). Catalysed by glycine hydroxymethyltransferase: glyA (BP2952).
  Hydroxypyruvate <=> D-Glycerate. D-Glycerate + NAD+ <=> Hydroxypyruvate + NADH + H+ (R01388, EC 1.1.1.81). Catalysed by glyoxylate/hydroxypyruvate reductase: BP0283, BP2304.
  D-Glycerate <=> 2-Phospho-D-glycerate. D-Glycerate + ATP <=> 2-Phospho-D-glycerate + ADP (R08572, EC 2.7.1.165). Catalysed by glycerate 2-kinase: garK (BP3332).
  2-Phospho-D-glycerate <=> Phosphoenolpyruvate. 2-Phospho-D-glycerate <=> Phosphoenolpyruvate + H2O (R00658, EC 4.2.1.11). Catalysed by enolase 1/2/3: eno (BP2386).
  trans-Cinnamate <=> cis-3-(3-Carboxyethenyl)-3,5-cyclohexadiene-1,2-diol. trans-Cinnamate + Oxygen + NADH + H+ <=> cis-3-(3-Carboxyethenyl)-3,5-cyclohexadiene-1,2-diol + NAD+ (R06783, EC 1.14.12.19). Catalysed by 3-phenylpropionate/trans-cinnamate dioxygenase ferredoxin reductase component: BP0585; 3-phenylpropionate/trans-cinnamate dioxygenase ferredoxin component: BP0586.
  trans-3-Hydroxycinnamate <=> trans-2,3-Dihydroxycinnamate. trans-3-Hydroxycinnamate + Oxygen + NADH + H+ <=> trans-2,3-Dihydroxycinnamate + H2O + NAD+ (R06787, EC 1.14.13.127). Catalysed by 3-(3-hydroxy-phenyl)propionate hydroxylase: BP3131.
  Acetate <=> Acetyl-CoA. ATP + Acetate + CoA <=> AMP + Diphosphate + Acetyl-CoA (R00235, EC 6.2.1.1). Catalysed by acetyl-CoA synthetase: BP2377, BP2409.
  10-Formyltetrahydrofolate <=> 5,10-Methenyltetrahydrofolate. 5,10-Methenyltetrahydrofolate + H2O <=> 10-Formyltetrahydrofolate + H+ (R01655, EC 3.5.4.9). Catalysed by methylenetetrahydrofolate dehydrogenase (NADP+) / methenyltetrahydrofolate cyclohydrolase: folD (BP0990), folD (BP2522).
  5,10-Methenyltetrahydrofolate <=> 5,10-Methylenetetrahydrofolate. 5,10-Methylenetetrahydrofolate + NADP+ <=> 5,10-Methenyltetrahydrofolate + NADPH (R01220, EC 1.5.1.5). Catalysed by methylenetetrahydrofolate dehydrogenase (NADP+) / methenyltetrahydrofolate cyclohydrolase: folD.
  5,10-Methylenetetrahydrofolate <=> 5-Methyltetrahydrofolate. 5-Methyltetrahydrofolate + NAD+ <=> 5,10-Methylenetetrahydrofolate + NADH + H+ (R07168, EC 1.5.1.54). Catalysed by methylenetetrahydrofolate reductase (NADH): BP3066.
  (2R)-3-Sulfolactate <=> 3-Sulfopyruvate. (2R)-3-Sulfolactate + NAD+ <=> 3-Sulfopyruvate + NADH + H+ (R07136, EC 1.1.1.37). Catalysed by malate dehydrogenase: mdH.
  2-Hydroxycyclohexane-1-carbonyl-CoA <=> 2-Oxocyclohexane-1-carbonyl-CoA. 2-Hydroxycyclohexane-1-carbonyl-CoA + NAD+ <=> 2-Oxocyclohexane-1-carbonyl-CoA + NADH + H+ (R05582, EC 1.1.1.-). Catalysed by 2-hydroxycyclohexanecarboxyl-CoA dehydrogenase: BP2094.
  3-Oxopropanoate <=> Acetyl-CoA. 3-Oxopropanoate + CoA + NAD+ <=> Acetyl-CoA + CO2 + NADH + H+ (R00705, EC 1.2.1.18, 1.2.1.27). Catalysed by malonate-semialdehyde dehydrogenase (acetylating) / methylmalonate-semialdehyde dehydrogenase: BP1615, BP2417.
  3-Oxopropanoate <=> Acetyl-CoA. 3-Oxopropanoate + CoA + NADP+ <=> Acetyl-CoA + CO2 + NADPH + H+ (R00706, EC 1.2.1.18). Catalysed by malonate-semialdehyde dehydrogenase (acetylating) / methylmalonate-semialdehyde dehydrogenase: BP1615, BP2417.
  (S)-Malate <=> Pyruvate + CO2. (S)-Malate + NADP+ <=> Pyruvate + CO2 + NADPH + H+ (R00216, EC 1.1.1.40). Catalysed by malate dehydrogenase (oxaloacetate-decarboxylating)(NADP+): maeB (BP1064), maeB (BP1120), maeB (BP3456).
  Sulfate <=> Adenylyl sulfate. ATP + Sulfate <=> Diphosphate + Adenylyl sulfate (R00529, EC 2.7.7.4). Catalysed by sulfate adenylyltransferase subunit 2: cysD (BP0970A).
  Sulfite <=> Hydrogen sulfide. Hydrogen sulfide + 3 NADP+ + 3 H2O <=> Sulfite + 3 NADPH + 3 H+ (R00858, EC 1.8.1.2). Catalysed by sulfite reductase (NADPH) flavoprotein alpha-component: BP1209; sulfite reductase (NADPH) hemoprotein beta-component: cysI (BP3432).
  3-(Methylthio)propanoyl-CoA <=> 3-(Methylthio)acryloyl-CoA. 3-(Methylthio)propanoyl-CoA + Acceptor <=> 3-(Methylthio)acryloyl-CoA + Reduced acceptor (R11130, EC 1.3.99.41). Catalysed by 3-(methylsulfanyl)propanoyl-CoA dehydrogenase: BP0964.
  Toluene <=> Benzyl alcohol. Benzyl alcohol + 2 Oxidized ferredoxin + H2O <=> Toluene + Oxygen + 2 Reduced ferredoxin + 2 H+ (R02550, EC 1.14.15.26, 1.14.13.-). Catalysed by toluene monooxygenase electron transfer component: BP0066.
  4,5-Dihydroxyphthalate <=> 3,4-Dihydroxybenzoate. 4,5-Dihydroxyphthalate <=> 3,4-Dihydroxybenzoate + CO2 (R01635, EC 4.1.1.55). Catalysed by 4,5-dihydroxyphthalate decarboxylase: BP0683.
  Thiosulfate <=> Tetrathionate. 2 Thiosulfate + 2 Ferricytochrome c <=> Tetrathionate + 2 Ferrocytochrome c (R00029, EC 1.8.2.2). Catalysed by thiosulfate dehydrogenase: BP1579.
  Anthranilate <=> Catechol. Anthranilate + Oxygen + NADH + H+ <=> Catechol + Ammonia + CO2 + NAD+ (R00823, EC 1.14.12.1). Catalysed by anthranilate 1,2-dioxygenase large subunit: BP0584; anthranilate 1,2-dioxygenase small subunit: BP0583.
  Anthranilate <=> Catechol. Anthranilate + Oxygen + NADPH + H+ <=> Catechol + Ammonia + CO2 + NADP+ (R00825, EC 1.14.12.1). Catalysed by anthranilate 1,2-dioxygenase large subunit: BP0584; anthranilate 1,2-dioxygenase small subunit: BP0583.
  Acetaldehyde <=> Acetate. Acetaldehyde + NAD+ + H2O <=> Acetate + NADH + H+ (R00710, EC 1.2.1.3). Catalysed by aldehyde dehydrogenase (NAD+): BP0465.
  Acetate <=> Acetyl-CoA. ATP + Acetate + CoA <=> ADP + Acetyl-CoA + Orthophosphate (R00229, EC 6.2.1.13). Catalysed by acetate---CoA ligase (ADP-forming): BP0672.
  Acetaldehyde <=> Acetate. Acetaldehyde + NADP+ + H2O <=> Acetate + NADPH + H+ (R00711, EC 1.2.1.-). Catalysed by aldehyde dehydrogenase: acoD (BP2157).
  Glycolate <=> Glyoxylate. Glycolate + NADP+ <=> Glyoxylate + NADPH + H+ (R00465, EC 1.1.1.79). Catalysed by glyoxylate/hydroxypyruvate reductase: BP0283, BP2304.
  Glycolate <=> Glyoxylate. Glycolate + Oxygen <=> Glyoxylate + Hydrogen peroxide (R00475, EC 1.1.3.15). Catalysed by glycolate dehydrogenase FAD-linked subunit: glcD (BP2905); glycolate dehydrogenase FAD-binding subunit: glcE (BP2904); glycolate dehydrogenase iron-sulfur subunit: glcF (BP2903).
  Glycolate <=> Glyoxylate. Glycolate + Acceptor <=> Glyoxylate + Reduced acceptor (R00476, EC 1.1.99.14). Catalysed by glycolate dehydrogenase FAD-linked subunit: glcD; glycolate dehydrogenase FAD-binding subunit: glcE; glycolate dehydrogenase iron-sulfur subunit: glcF.
  Succinate <=> Succinyl-CoA. Succinyl-CoA + Acetate <=> Acetyl-CoA + Succinate (R10343, EC 2.8.3.18). Catalysed by succinyl-CoA:acetate CoA-transferase: BP2031.
  Fumarate + Acetoacetate <=> 4-Fumarylacetoacetate. Acetoacetate + Fumarate <=> 4-Fumarylacetoacetate + H2O (R01364, EC 3.7.1.2). Catalysed by fumarylacetoacetase: fahA (BP3135).
  (S)-Malate <=> Glyoxylate. (S)-Malate + CoA <=> Acetyl-CoA + H2O + Glyoxylate (R00472, EC 2.3.3.9). Catalysed by malate synthase: glcB (BP3680).
  Pyruvate <=> Phosphoenolpyruvate. ATP + Pyruvate <=> ADP + Phosphoenolpyruvate (R00200, EC 2.7.1.40). Catalysed by pyruvate kinase: pykA (BP3333).
  Phosphonoacetaldehyde <=> Acetaldehyde. Phosphonoacetaldehyde + H2O <=> Acetaldehyde + Orthophosphate (R00747, EC 3.11.1.1). Catalysed by phosphonoacetaldehyde hydrolase: BP2275.

This pathway is Microbial metabolism in diverse environments - Bordetella pertussis Tohama I.
KEGG pathway bpe01120
Class: Pathway map
